# Biosynthesis of secondary metabolites - Stenotrophomonas sp. SBJS02 (part 2 of 2)
KEGG pathway stej01110
Organism: Stenotrophomonas sp. SBJS02 (Prokaryotes > Bacteria > other Gammaproteobacteria > Stenotrophomonas)
Projected from a reference pathway through KEGG orthologs, so not all of it need apply to this organism.

Further reactions
Propanoyl-CoA + Acetyl-CoA <=> 2-Methylacetoacetyl-CoA. Propanoyl-CoA + Acetyl-CoA <=> CoA + 2-Methylacetoacetyl-CoA (R00927, EC 2.3.1.16). Catalysed by acetyl-CoA acyltransferase: FQS62_009350.
cis-beta-D-Glucosyl-2-hydroxycinnamate <=> cis-2-Hydroxycinnamate. cis-beta-D-Glucosyl-2-hydroxycinnamate + H2O <=> cis-2-Hydroxycinnamate + D-Glucose (R04998, EC 3.2.1.21). Catalysed by beta-glucosidase: FQS62_001900, FQS62_012105, FQS62_013715.
Malonyl-CoA <=> Dodecanoyl-[acyl-carrier protein]. Malonyl-CoA + Acetyl-CoA <=> Dodecanoyl-[acyl-carrier protein] (R11671). Catalysed by 3-oxoacyl-[acyl-carrier protein] reductase: fabG (FQS62_004690), FQS62_010210, FQS62_012275, FQS62_012745, FQS62_016985, FQS62_020965, FQS62_021495; [acyl-carrier-protein] S-malonyltransferase: fabD, mdcH.
Pyruvate <=> Phosphoenolpyruvate. ATP + Pyruvate + H2O <=> AMP + Phosphoenolpyruvate + Orthophosphate (R00199, EC 2.7.9.2). Catalysed by pyruvate, water dikinase: ppsA (FQS62_014020).
Pyruvate <=> Phosphoenolpyruvate. ATP + Pyruvate <=> ADP + Phosphoenolpyruvate (R00200, EC 2.7.1.40). Catalysed by pyruvate kinase: pyk (FQS62_017815).
Pyruvate <=> Acetyl-CoA. Pyruvate + CoA + NAD+ <=> Acetyl-CoA + CO2 + NADH + H+ (R00209, EC 1.2.1.104). Catalysed by pyruvate dehydrogenase E1 component: aceE (FQS62_002065), aceE (FQS62_008415); dihydrolipoyl dehydrogenase: lpdA; pyruvate dehydrogenase E2 component (dihydrolipoyllysine-residue acetyltransferase): aceF (FQS62_019425).
L-Tyrosine <=> 3-(4-Hydroxyphenyl)pyruvate. L-Tyrosine + 2-Oxoglutarate <=> 3-(4-Hydroxyphenyl)pyruvate + L-Glutamate (R00734, EC 2.6.1.57, 2.6.1.9). Catalysed by histidinol-phosphate aminotransferase: hisC, FQS62_014530; aromatic-amino-acid transaminase: FQS62_000310.
Dimethylallyl diphosphate <=> tRNA containing 6-isopentenyladenosine. Dimethylallyl diphosphate + tRNA adenine <=> Diphosphate + tRNA containing 6-isopentenyladenosine (R01122, EC 2.5.1.75). Catalysed by tRNA dimethylallyltransferase: miaA (FQS62_008315).
Dimethylallyl diphosphate <=> 1-Hydroxy-2-methyl-2-butenyl 4-diphosphate. Dimethylallyl diphosphate + 2 Oxidized ferredoxin + H2O <=> 1-Hydroxy-2-methyl-2-butenyl 4-diphosphate + 2 Reduced ferredoxin + 2 H+ (R08210, EC 1.17.7.4). Catalysed by 4-hydroxy-3-methylbut-2-en-1-yl diphosphate reductase: ispH.
Menaquinone <=> Menaquinol. Menaquinone + H+ + NADH <=> Menaquinol + NAD+ (R02964, EC 1.6.5.2). Catalysed by NAD(P)H dehydrogenase (quinone): FQS62_010200, FQS62_014055, FQS62_019965.
Isochorismate <=> (2S,3S)-2,3-Dihydro-2,3-dihydroxybenzoate. Isochorismate + H2O <=> (2S,3S)-2,3-Dihydro-2,3-dihydroxybenzoate + Pyruvate (R03037, EC 3.3.2.1). Catalysed by bifunctional isochorismate lyase / aryl carrier protein: FQS62_013255.
(2S,3S)-2,3-Dihydro-2,3-dihydroxybenzoate <=> 2,3-Dihydroxybenzoate. (2S,3S)-2,3-Dihydro-2,3-dihydroxybenzoate + NAD+ <=> 2,3-Dihydroxybenzoate + NADH + H+ (R01505, EC 1.3.1.28). Catalysed by 2,3-dihydro-2,3-dihydroxybenzoate dehydrogenase: FQS62_013235.
2,3-Dihydroxybenzoate <=> Enterochelin. 6 ATP + 3 2,3-Dihydroxybenzoate + 3 L-Serine <=> Enterochelin + 6 AMP + 6 Diphosphate (R07644, EC 6.3.2.14). Catalysed by bifunctional isochorismate lyase / aryl carrier protein: FQS62_013255; 2,3-dihydroxybenzoate---[aryl-carrier protein] ligase: FQS62_013260; L-serine---[L-seryl-carrier protein] ligase: FQS62_013240.
Phylloquinol <=> Phylloquinone. Phylloquinone + NADH + H+ <=> Phylloquinol + NAD+ (R03816, EC 1.6.5.2). Catalysed by NAD(P)H dehydrogenase (quinone): FQS62_010200, FQS62_014055, FQS62_019965.
L-Valine <=> 3-Methyl-2-oxobutanoic acid. L-Valine + Pyruvate <=> 3-Methyl-2-oxobutanoic acid + L-Alanine (R01215, EC 2.6.1.66). Catalysed by alanine-synthesizing transaminase: FQS62_018605.
L-Valine <=> 3-Methyl-2-oxobutanoic acid. L-Valine + H2O + NAD+ <=> 3-Methyl-2-oxobutanoic acid + Ammonia + NADH + H+ (R01434, EC 1.4.1.9). Catalysed by leucine dehydrogenase: FQS62_016415.
L-Isoleucine <=> (S)-3-Methyl-2-oxopentanoic acid. L-Isoleucine + NAD+ + H2O <=> (S)-3-Methyl-2-oxopentanoic acid + Ammonia + NADH + H+ (R02196, EC 1.4.1.9). Catalysed by leucine dehydrogenase: FQS62_016415.
2-Oxoglutarate <=> Succinyl-CoA. 2-Oxoglutarate + CoA + NAD+ <=> Succinyl-CoA + CO2 + NADH + H+ (R08549, EC 1.2.1.105). Catalysed by 2-oxoglutarate dehydrogenase E1 component: FQS62_014760; dihydrolipoyl dehydrogenase: lpdA; 2-oxoglutarate dehydrogenase E2 component (dihydrolipoamide succinyltransferase): sucB (FQS62_014765).
L-Glutamate <=> 2-Oxoglutarate. 2 L-Glutamate + NADP+ <=> L-Glutamine + 2-Oxoglutarate + NADPH + H+ (R00114, EC 1.4.1.13). Catalysed by glutamate synthase (NADPH) large chain: gltB (FQS62_000515); glutamate synthase (NADPH) small chain: FQS62_000510.
L-Glutamate <=> L-Glutamyl 5-phosphate. ATP + L-Glutamate <=> ADP + L-Glutamyl 5-phosphate (R00239, EC 2.7.2.11). Catalysed by glutamate 5-kinase: proB (FQS62_015235).
L-Glutamate <=> N-Acetyl-L-glutamate. Acetyl-CoA + L-Glutamate <=> CoA + N-Acetyl-L-glutamate (R00259, EC 2.3.1.1). Catalysed by bifunctional N-acetylglutamate synthase/kinase: FQS62_015260.
N-Acetyl-L-glutamate <=> N-Acetyl-L-glutamate 5-phosphate. ATP + N-Acetyl-L-glutamate <=> ADP + N-Acetyl-L-glutamate 5-phosphate (R02649, EC 2.7.2.8). Catalysed by bifunctional N-acetylglutamate synthase/kinase: FQS62_015260.
Uroporphyrinogen I <=> Coproporphyrinogen I. Uroporphyrinogen I <=> Coproporphyrinogen I + 4 CO2 (R04972, EC 4.1.1.37). Catalysed by uroporphyrinogen decarboxylase: hemE.
Heme <=> Heme O. Heme + H2O + trans,trans-Farnesyl diphosphate <=> Heme O + Diphosphate (R07411, EC 2.5.1.141). Catalysed by heme o synthase: cyoE (FQS62_001840).
Heme O <=> Heme A. Heme O + H2O + 2 Acceptor <=> Heme A + 2 Reduced acceptor (R07412, EC 1.17.99.9). Catalysed by heme a synthase: FQS62_001835.
Heme <=> Biliverdin-IX-delta. Heme + 3 Reduced acceptor + 3 Oxygen <=> Biliverdin-IX-delta + CO + Fe2+ + 3 Acceptor + 3 H2O (R11816, EC 1.14.99.58). Catalysed by heme oxygenase (biliverdin-IX-beta and delta-forming): FQS62_010985, FQS62_018315.
3-Phospho-D-glycerate <=> 3-Phospho-D-glyceroyl phosphate. ATP + 3-Phospho-D-glycerate <=> ADP + 3-Phospho-D-glyceroyl phosphate (R01512, EC 2.7.2.3). Catalysed by phosphoglycerate kinase: FQS62_017825.
3-Phospho-D-glycerate <=> 3-Phosphonooxypyruvate. 3-Phospho-D-glycerate + NAD+ <=> 3-Phosphonooxypyruvate + NADH + H+ (R01513, EC 1.1.1.95). Catalysed by D-3-phosphoglycerate dehydrogenase / 2-oxoglutarate reductase: serA (FQS62_010105).
L-Serine <=> Pyruvate. L-Serine <=> Pyruvate + Ammonia (R00220, EC 4.3.1.17, 4.3.1.19). Catalysed by L-serine dehydratase: FQS62_016875; threonine dehydratase: FQS62_018415, FQS62_020980.
O-Phospho-L-serine <=> 3-Phosphonooxypyruvate. O-Phospho-L-serine + 2-Oxoglutarate <=> 3-Phosphonooxypyruvate + L-Glutamate (R04173, EC 2.6.1.52). Catalysed by phosphoserine aminotransferase: serC (FQS62_014335).
L-Serine <=> L-Cysteine. L-Serine + Hydrogen sulfide <=> L-Cysteine + H2O (R00891, EC 4.2.1.22). Catalysed by cystathionine beta-synthase: FQS62_002670.
L-Serine <=> L-Cystathionine. L-Serine + L-Homocysteine <=> L-Cystathionine + H2O (R01290, EC 4.2.1.22). Catalysed by cystathionine beta-synthase: FQS62_002670.
L-Cystathionine <=> L-Cysteine. L-Cystathionine + H2O <=> L-Cysteine + Ammonia + 2-Oxobutanoate (R01001, EC 4.4.1.1). Catalysed by cystathionine gamma-lyase: FQS62_002675.
L-Homocysteine <=> L-Methionine. 5-Methyltetrahydrofolate + L-Homocysteine <=> Tetrahydrofolate + L-Methionine (R00946, EC 2.1.1.13). Catalysed by 5-methyltetrahydrofolate--homocysteine methyltransferase: FQS62_014665.
2-(2'-Methylthio)ethylmalic acid <=> 3-(2'-Methylthio)ethylmalic acid (R08620, EC 4.2.1.170). Catalysed by 3-isopropylmalate/(R)-2-methylmalate dehydratase large subunit: leuC.
2-Oxo-5-methylthiopentanoic acid <=> Homomethionine. 2-Oxo-5-methylthiopentanoic acid + L-Amino acid <=> Homomethionine + 2-Oxo acid (R08622, EC 2.6.1.-). Catalysed by branched-chain amino acid aminotransferase: FQS62_003840.
L-Homocysteine <=> L-Methionine. 5-Methyltetrahydropteroyltri-L-glutamate + L-Homocysteine <=> Tetrahydropteroyltri-L-glutamate + L-Methionine (R04405, EC 2.1.1.14). Catalysed by 5-methyltetrahydropteroyltriglutamate--homocysteine methyltransferase: FQS62_012195.
2-Phospho-D-glycerate <=> Phosphoenolpyruvate. 2-Phospho-D-glycerate <=> Phosphoenolpyruvate + H2O (R00658, EC 4.2.1.11). Catalysed by enolase 1/2/3: eno (FQS62_008235).
2-Phospho-D-glycerate <=> 3-Phospho-D-glycerate (R01518, EC 5.4.2.11). Catalysed by 2,3-bisphosphoglycerate-dependent phosphoglycerate mutase: gpmA (FQS62_006885).
Ammonia <=> L-Glutamine. L-Glutamine + H2O <=> L-Glutamate + Ammonia (R00256, EC 6.3.5.5). Catalysed by carbamoyl-phosphate synthase large subunit: carB; carbamoyl-phosphate synthase small subunit: carA.
L-Proline <=> (S)-1-Pyrroline-5-carboxylate. L-Proline + NAD+ <=> (S)-1-Pyrroline-5-carboxylate + NADH + H+ (R01248, EC 1.5.1.2). Catalysed by pyrroline-5-carboxylate reductase: proC (FQS62_005055).
L-Proline <=> (S)-1-Pyrroline-5-carboxylate. L-Proline + NADP+ <=> (S)-1-Pyrroline-5-carboxylate + NADPH + H+ (R01251, EC 1.5.1.2). Catalysed by pyrroline-5-carboxylate reductase: proC.
ATP + Glycerol <=> ADP + sn-Glycerol 3-phosphate (R00847, EC 2.7.1.30). Catalysed by glycerol kinase: glpK (FQS62_019445).
Phosphatidate <=> CDP-diacylglycerol. CDP-diacylglycerol + H2O <=> CMP + Phosphatidate (R01797, EC 3.6.1.26). Catalysed by CDP-diacylglycerol pyrophosphatase: FQS62_013640.
CDP-diacylglycerol <=> Phosphatidylserine. CDP-diacylglycerol + L-Serine <=> CMP + Phosphatidylserine (R01800, EC 2.7.8.8). Catalysed by CDP-diacylglycerol---serine O-phosphatidyltransferase: pssA (FQS62_002910), FQS62_013985.
Phosphatidylserine <=> Phosphatidylethanolamine. Phosphatidylserine <=> Phosphatidylethanolamine + CO2 (R02055, EC 4.1.1.65). Catalysed by phosphatidylserine decarboxylase: asd (FQS62_015950).
Phosphatidate <=> CDP-diacylglycerol. CTP + Phosphatidate <=> Diphosphate + CDP-diacylglycerol (R01799, EC 2.7.7.41). Catalysed by phosphatidate cytidylyltransferase: FQS62_007210, FQS62_020030.
Phosphatidylcholine <=> 1,2-Diacyl-sn-glycerol. Phosphatidylcholine + H2O <=> 1,2-Diacyl-sn-glycerol + Choline phosphate (R01312, EC 3.1.4.3). Catalysed by phospholipase C: FQS62_008445.
1,2-Diacyl-sn-glycerol <=> Phosphatidate. ATP + 1,2-Diacyl-sn-glycerol <=> ADP + Phosphatidate (R02240, EC 2.7.1.107). Catalysed by diacylglycerol kinase (ATP): FQS62_003580, FQS62_013190.
Phosphatidylcholine <=> (9Z,12Z,15Z)-Octadecatrienoic acid. Phosphatidylcholine + H2O <=> 1-Acyl-sn-glycero-3-phosphocholine + (9Z,12Z,15Z)-Octadecatrienoic acid (R07859, EC 3.1.1.4). Catalysed by phospholipase A1/A2: FQS62_014865.
Phosphatidylcholine <=> (9Z,12Z,15Z)-Octadecatrienoic acid. Phosphatidylcholine + H2O <=> 2-Acyl-sn-glycero-3-phosphocholine + (9Z,12Z,15Z)-Octadecatrienoic acid (R07860, EC 3.1.1.32). Catalysed by phospholipase A1/A2: FQS62_014865.
Phosphatidylethanolamine <=> 1,2-Diacyl-sn-glycerol. Phosphatidylethanolamine + H2O <=> 1,2-Diacyl-sn-glycerol + Ethanolamine phosphate (R02052, EC 3.1.4.3). Catalysed by phospholipase C: FQS62_008445.
ADP <=> ATP. ATP + NDP <=> ADP + Nucleoside triphosphate (R00331, EC 2.7.4.6). Catalysed by nucleoside-diphosphate kinase: ndk (FQS62_009365).
L-Glutamate 5-semialdehyde <=> L-Glutamyl 5-phosphate. L-Glutamate 5-semialdehyde + Orthophosphate + NADP+ <=> L-Glutamyl 5-phosphate + NADPH + H+ (R03313, EC 1.2.1.41). Catalysed by glutamate-5-semialdehyde dehydrogenase: FQS62_015230.
N-Acetyl-L-glutamate 5-semialdehyde <=> N-Acetyl-L-glutamate 5-phosphate. N-Acetyl-L-glutamate 5-semialdehyde + Orthophosphate + NADP+ <=> N-Acetyl-L-glutamate 5-phosphate + NADPH + H+ (R03443, EC 1.2.1.38). Catalysed by N-acetyl-gamma-glutamyl-phosphate reductase: argC (FQS62_015250).
S-Adenosylmethioninamine + Putrescine <=> Spermidine. S-Adenosylmethioninamine + Putrescine <=> 5'-Methylthioadenosine + Spermidine (R01920, EC 2.5.1.16). Catalysed by spermidine synthase: speE (FQS62_020580).
sn-Glycerol 3-phosphate <=> Glycerone phosphate. sn-Glycerol 3-phosphate + NAD+ <=> Glycerone phosphate + NADH + H+ (R00842, EC 1.1.1.94). Catalysed by glycerol-3-phosphate dehydrogenase (NAD(P)+): FQS62_000805.
sn-Glycerol 3-phosphate <=> Glycerone phosphate. sn-Glycerol 3-phosphate + NADP+ <=> Glycerone phosphate + NADPH + H+ (R00844, EC 1.1.1.94). Catalysed by glycerol-3-phosphate dehydrogenase (NAD(P)+): FQS62_000805.
sn-Glycerol 3-phosphate <=> Glycerone phosphate. sn-Glycerol 3-phosphate + FAD <=> Glycerone phosphate + FADH2 (R00848, EC 1.1.5.3). Catalysed by glycerol-3-phosphate dehydrogenase: glpD (FQS62_019440).
sn-Glycerol 3-phosphate <=> 1-Acyl-sn-glycerol 3-phosphate. sn-Glycerol 3-phosphate + Acyl-CoA <=> 1-Acyl-sn-glycerol 3-phosphate + CoA (R00851, EC 2.3.1.15). Catalysed by glycerol-3-phosphate O-acyltransferase: plsB (FQS62_000475).
D-Ribulose 5-phosphate <=> D-Xylulose 5-phosphate (R01529, EC 5.1.3.1). Catalysed by ribulose-phosphate 3-epimerase: rpe (FQS62_020370).
2-Polyprenyl-6-methoxyphenol <=> 2-Polyprenyl-6-methoxy-1,4-benzoquinone. 2-Polyprenyl-6-methoxyphenol + Oxygen <=> 2-Polyprenyl-6-methoxy-1,4-benzoquinone + H2O (R08773, EC 1.14.13.-). Catalysed by 2-octaprenyl-6-methoxyphenol hydroxylase: ubiH.
2-Polyprenyl-6-methoxy-1,4-benzoquinone <=> 2-Polyprenyl-3-methyl-6-methoxy-1,4-benzoquinone. 2-Polyprenyl-6-methoxy-1,4-benzoquinone + S-Adenosyl-L-methionine <=> 2-Polyprenyl-3-methyl-6-methoxy-1,4-benzoquinone + S-Adenosyl-L-homocysteine (R08774). Catalysed by demethylmenaquinone methyltransferase / 2-methoxy-6-polyprenyl-1,4-benzoquinol methylase: ubiE.
2-Polyprenyl-3-methyl-6-methoxy-1,4-benzoquinone <=> 2-Polyprenyl-3-methyl-5-hydroxy-6-methoxy-1,4-benzoquinone. 2-Polyprenyl-3-methyl-6-methoxy-1,4-benzoquinone + Reduced acceptor + Oxygen <=> 2-Polyprenyl-3-methyl-5-hydroxy-6-methoxy-1,4-benzoquinone + Acceptor + H2O (R08775, EC 1.14.13.-). Catalysed by 3-demethoxyubiquinol 3-hydroxylase: FQS62_003685; 3-demethoxyubiquinol 3-hydroxylase: coq7.
D-Fructose 6-phosphate <=> D-Fructose 1,6-bisphosphate. ATP + D-Fructose 6-phosphate <=> ADP + D-Fructose 1,6-bisphosphate (R00756, EC 2.7.1.11). Catalysed by ATP-dependent phosphofructokinase / diphosphate-dependent phosphofructokinase: FQS62_018275.
D-Fructose 1,6-bisphosphate <=> Glycerone phosphate + D-Glyceraldehyde 3-phosphate (R01068, EC 4.1.2.13). Catalysed by fructose-bisphosphate aldolase, class I: FQS62_017810.
D-Glyceraldehyde 3-phosphate <=> Glycerone phosphate (R01015, EC 5.3.1.1). Catalysed by triosephosphate isomerase (TIM): tpiA (FQS62_015820).
D-Glyceraldehyde 3-phosphate <=> 3-Phospho-D-glyceroyl phosphate. D-Glyceraldehyde 3-phosphate + Orthophosphate + NAD+ <=> 3-Phospho-D-glyceroyl phosphate + NADH + H+ (R01061, EC 1.2.1.12). Catalysed by glyceraldehyde 3-phosphate dehydrogenase (phosphorylating): gap (FQS62_017840).
D-Glyceraldehyde 3-phosphate + D-Fructose 6-phosphate <=> D-Erythrose 4-phosphate + D-Xylulose 5-phosphate. D-Fructose 6-phosphate + D-Glyceraldehyde 3-phosphate <=> D-Erythrose 4-phosphate + D-Xylulose 5-phosphate (R01067, EC 2.2.1.1). Catalysed by transketolase: tkt (FQS62_017885).
D-Glyceraldehyde 3-phosphate + Sedoheptulose 7-phosphate <=> D-Xylulose 5-phosphate + D-Ribose 5-phosphate. Sedoheptulose 7-phosphate + D-Glyceraldehyde 3-phosphate <=> D-Ribose 5-phosphate + D-Xylulose 5-phosphate (R01641, EC 2.2.1.1). Catalysed by transketolase: tkt.
D-Ribose 5-phosphate <=> 5-Phospho-alpha-D-ribose 1-diphosphate. ATP + D-Ribose 5-phosphate <=> AMP + 5-Phospho-alpha-D-ribose 1-diphosphate (R01049, EC 2.7.6.1). Catalysed by ribose-phosphate pyrophosphokinase: FQS62_003915.
D-Ribose 5-phosphate <=> D-Ribulose 5-phosphate (R01056, EC 5.3.1.6). Catalysed by ribose 5-phosphate isomerase A: rpiA (FQS62_018170).
D-Glyceraldehyde 3-phosphate + Sedoheptulose 7-phosphate <=> D-Erythrose 4-phosphate + D-Fructose 6-phosphate. Sedoheptulose 7-phosphate + D-Glyceraldehyde 3-phosphate <=> D-Erythrose 4-phosphate + D-Fructose 6-phosphate (R08575, EC 2.2.1.2). Catalysed by transaldolase: FQS62_003730.
D-Fructose 6-phosphate <=> D-Fructose 1,6-bisphosphate. D-Fructose 1,6-bisphosphate + H2O <=> D-Fructose 6-phosphate + Orthophosphate (R00762, EC 3.1.3.11). Catalysed by fructose-1,6-bisphosphatase I: FQS62_000305.
D-Fructose 6-phosphate <=> D-Fructose 1,6-bisphosphate. Diphosphate + D-Fructose 6-phosphate <=> Orthophosphate + D-Fructose 1,6-bisphosphate (R00764, EC 2.7.1.90). Catalysed by ATP-dependent phosphofructokinase / diphosphate-dependent phosphofructokinase: FQS62_018275.
2-Oxoadipate <=> Glutaryl-CoA. 2-Oxoadipate + CoA + NAD+ <=> Glutaryl-CoA + CO2 + NADH + H+ (R01933, EC 1.2.1.-). Catalysed by dihydrolipoyl dehydrogenase: lpdA; 2-oxoglutarate dehydrogenase E2 component (dihydrolipoamide succinyltransferase): sucB.
Glutaryl-CoA <=> Crotonoyl-CoA. Glutaryl-CoA + Electron-transferring flavoprotein <=> Crotonoyl-CoA + Reduced electron-transferring flavoprotein + CO2 (R02488, EC 1.3.8.6). Catalysed by glutaryl-CoA dehydrogenase: FQS62_000945.
Indole <=> L-Tryptophan. L-Serine + Indole <=> L-Tryptophan + H2O (R00674, EC 4.2.1.20). Catalysed by tryptophan synthase alpha chain: trpA; tryptophan synthase beta chain: trpB.
S-Adenosyl-L-methionine <=> S-Adenosylmethioninamine. S-Adenosyl-L-methionine + H+ <=> S-Adenosylmethioninamine + CO2 (R00178, EC 4.1.1.50). Catalysed by S-adenosylmethionine decarboxylase: speD (FQS62_020315).
L-Arginine <=> Urea + L-Ornithine. L-Arginine + H2O <=> L-Ornithine + Urea (R00551, EC 3.5.3.1). Catalysed by arginase: rocF (FQS62_001375).
L-Arginine <=> Agmatine. L-Arginine <=> Agmatine + CO2 (R00566, EC 4.1.1.19). Catalysed by arginine decarboxylase: FQS62_013830; arginine decarboxylase: speA (FQS62_020575).
Agmatine <=> N-Carbamoylputrescine. Agmatine + H2O <=> N-Carbamoylputrescine + Ammonia (R01416, EC 3.5.3.12). Catalysed by agmatine deiminase: FQS62_014420.
Prephenate <=> 3-(4-Hydroxyphenyl)pyruvate. Prephenate + NAD+ <=> 3-(4-Hydroxyphenyl)pyruvate + CO2 + NADH + H+ (R01728, EC 1.3.1.12). Catalysed by prephenate dehydrogenase: FQS62_009110.
Isocitrate <=> 2-Oxoglutarate. Isocitrate + NAD+ <=> 2-Oxoglutarate + CO2 + NADH + H+ (R00709, EC 1.1.1.41). Catalysed by isocitrate dehydrogenase (NAD+): FQS62_004405.
Isocitrate <=> Oxalosuccinate. Isocitrate + NADP+ <=> Oxalosuccinate + NADPH + H+ (R01899, EC 1.1.1.42). Catalysed by isocitrate dehydrogenase: FQS62_020160.
Oxalosuccinate <=> 2-Oxoglutarate. Oxalosuccinate <=> 2-Oxoglutarate + CO2 (R00268, EC 1.1.1.42). Catalysed by isocitrate dehydrogenase: FQS62_020160.
(S)-Malate <=> Oxaloacetate. (S)-Malate + Quinone <=> Oxaloacetate + Hydroquinone (R00361, EC 1.1.5.4). Catalysed by malate dehydrogenase (quinone): mqo (FQS62_005800).
(S)-Malate <=> Fumarate. (S)-Malate <=> Fumarate + H2O (R01082, EC 4.2.1.2). Catalysed by fumarate hydratase, class I: FQS62_014890; fumarate hydratase, class II: FQS62_014740.
D-Glucose 1-phosphate <=> alpha-D-Glucose 6-phosphate (R00959, EC 5.4.2.2). Catalysed by phosphomannomutase / phosphoglucomutase: FQS62_001615, FQS62_002840.
alpha-D-Glucose 6-phosphate <=> beta-D-Glucose 6-phosphate (R02739, EC 5.1.3.15, 5.3.1.9). Catalysed by glucose-6-phosphate 1-epimerase: FQS62_021985; glucose-6-phosphate isomerase: pgi (FQS62_008590).
beta-D-Glucose 6-phosphate <=> D-Glucono-1,5-lactone 6-phosphate. beta-D-Glucose 6-phosphate + NADP+ <=> D-Glucono-1,5-lactone 6-phosphate + NADPH + H+ (R02736, EC 1.1.1.363, 1.1.1.49). Catalysed by glucose-6-phosphate 1-dehydrogenase: zwf (FQS62_008650).
D-Glucono-1,5-lactone 6-phosphate <=> 6-Phospho-D-gluconate. D-Glucono-1,5-lactone 6-phosphate + H2O <=> 6-Phospho-D-gluconate (R02035, EC 3.1.1.31). Catalysed by 6-phosphogluconolactonase: pgl (FQS62_008640).
6-Phospho-D-gluconate <=> D-Ribulose 5-phosphate. 6-Phospho-D-gluconate + NADP+ <=> D-Ribulose 5-phosphate + CO2 + NADPH + H+ (R01528, EC 1.1.1.44). Catalysed by 6-phosphogluconate dehydrogenase: gnd (FQS62_018995).
6-Phospho-D-gluconate <=> D-Ribulose 5-phosphate. 6-Phospho-D-gluconate + NAD+ <=> D-Ribulose 5-phosphate + CO2 + NADH + H+ (R10221, EC 1.1.1.343). Catalysed by 6-phosphogluconate dehydrogenase: gnd.
beta-D-Glucose 6-phosphate <=> D-Glucono-1,5-lactone 6-phosphate. beta-D-Glucose 6-phosphate + NAD+ <=> D-Glucono-1,5-lactone 6-phosphate + NADH + H+ (R10907, EC 1.1.1.363). Catalysed by glucose-6-phosphate 1-dehydrogenase: zwf.
alpha-D-Glucose 6-phosphate <=> beta-D-Fructose 6-phosphate (R02740, EC 5.3.1.9). Catalysed by glucose-6-phosphate isomerase: pgi.
alpha-D-Glucose 6-phosphate <=> D-Fructose 6-phosphate (R13199, EC 5.3.1.9). Catalysed by glucose-6-phosphate isomerase: pgi.
D-Glucose 1-phosphate <=> D-Glucose 6-phosphate (R08639, EC 5.4.2.2). Catalysed by phosphomannomutase / phosphoglucomutase: FQS62_001615, FQS62_002840.
D-Glucose 6-phosphate <=> D-Glucose. ATP + D-Glucose <=> ADP + D-Glucose 6-phosphate (R00299, EC 2.7.1.2). Catalysed by glucokinase: glk (FQS62_008645), FQS62_009995, FQS62_018925.
D-Glucose <=> D-Glucono-1,5-lactone. D-Glucose + Ubiquinone <=> D-Glucono-1,5-lactone + Ubiquinol (R06620, EC 1.1.5.2). Catalysed by quinoprotein glucose dehydrogenase: FQS62_014495.
D-Glucose 6-phosphate <=> D-Fructose 6-phosphate (R00771, EC 5.3.1.9). Catalysed by glucose-6-phosphate isomerase: pgi.
1D-myo-Inositol 3-phosphate <=> myo-Inositol. 1D-myo-Inositol 3-phosphate + H2O <=> myo-Inositol + Orthophosphate (R01187, EC 3.1.3.25). Catalysed by myo-inositol-1(or 4)-monophosphatase: FQS62_015365.
Starch <=> D-Glucose 1-phosphate. Starch + Orthophosphate <=> Amylose + D-Glucose 1-phosphate (R02111, EC 2.4.1.1). Catalysed by 4-alpha-glucanotransferase: FQS62_013035.
L-Homoserine <=> O-Succinyl-L-homoserine. Succinyl-CoA + L-Homoserine <=> CoA + O-Succinyl-L-homoserine (R01777, EC 2.3.1.46). Catalysed by homoserine O-acetyltransferase/O-succinyltransferase: FQS62_015160, FQS62_016895.
O-Succinyl-L-homoserine <=> Succinate + L-Cystathionine. O-Succinyl-L-homoserine + L-Cysteine <=> L-Cystathionine + Succinate (R03260, EC 2.5.1.48). Catalysed by cystathionine gamma-synthase: FQS62_016890.
Succinate <=> Succinyl-CoA. ATP + Succinate + CoA <=> ADP + Orthophosphate + Succinyl-CoA (R00405, EC 6.2.1.5). Catalysed by succinyl-CoA synthetase alpha subunit: sucD (FQS62_017600); succinyl-CoA synthetase beta subunit: sucC (FQS62_017605).
Succinate <=> Fumarate. Quinone + Succinate <=> Hydroquinone + Fumarate (R02164, EC 1.3.5.1). Catalysed by succinate dehydrogenase flavoprotein subunit: sdhA (FQS62_008680); succinate dehydrogenase iron-sulfur subunit: FQS62_008685; succinate dehydrogenase cytochrome b subunit: sdhC (FQS62_008670); succinate dehydrogenase membrane anchor subunit: sdhD (FQS62_008675).
Succinate <=> Succinyl-CoA. Succinyl-CoA + Acetate <=> Acetyl-CoA + Succinate (R10343, EC 2.8.3.18). Catalysed by succinyl-CoA:acetate CoA-transferase: FQS62_001995.
L-Threonine <=> 2-Oxobutanoate. L-Threonine <=> 2-Oxobutanoate + Ammonia (R00996, EC 4.3.1.19). Catalysed by threonine dehydratase: FQS62_018415, FQS62_020980.
beta-Citronellol <=> (R)-(+)-Citronellal. beta-Citronellol + NAD+ <=> (R)-(+)-Citronellal + NADH + H+ (R10125, EC 1.1.1.-). Catalysed by citronellol/citronellal dehydrogenase: FQS62_018230.
Penicillin <=> 6-Aminopenicillanate. Penicillin + H2O <=> Carboxylate + 6-Aminopenicillanate (R02170, EC 3.5.1.11). Catalysed by penicillin G amidase: FQS62_007315.
Penicillin <=> Penicilloic acid. Penicillin + H2O <=> Penicilloic acid (R06363, EC 3.5.2.6). Catalysed by beta-lactamase class A: blaL2 (FQS62_017420).
Fe-coproporphyrin III <=> Coproporphyrin III. Fe-coproporphyrin III + 2 H+ <=> Coproporphyrin III + Fe2+ (R11329, EC 4.99.1.9). Catalysed by protoporphyrin/coproporphyrin ferrochelatase: hemH.
Aminofructose 6-phosphate <=> Iminoerythrose 4-phosphate. Aminofructose 6-phosphate + D-Ribose 5-phosphate <=> Iminoerythrose 4-phosphate + Sedoheptulose 7-phosphate (R06590, EC 2.2.1.1). Catalysed by transketolase: tkt.
AMP <=> ADP. ATP + AMP <=> 2 ADP (R00127, EC 2.7.4.3). Catalysed by adenylate kinase: FQS62_018270.
IMP <=> 1-(5'-Phosphoribosyl)-5-formamido-4-imidazolecarboxamide. IMP + H2O <=> 1-(5'-Phosphoribosyl)-5-formamido-4-imidazolecarboxamide (R01127, EC 3.5.4.10). Catalysed by phosphoribosylaminoimidazolecarboxamide formyltransferase / IMP cyclohydrolase: purH (FQS62_020060).
IMP <=> Xanthosine 5'-phosphate. IMP + NAD+ + H2O <=> Xanthosine 5'-phosphate + NADH + H+ (R01130, EC 1.1.1.205). Catalysed by IMP dehydrogenase: guaB (FQS62_009425).
Xanthosine 5'-phosphate <=> Xanthine. Xanthosine 5'-phosphate + Diphosphate <=> Xanthine + 5-Phospho-alpha-D-ribose 1-diphosphate (R02142, EC 2.4.2.8). Catalysed by hypoxanthine phosphoribosyltransferase: FQS62_016485.
Xanthosine 5'-phosphate <=> Xanthosine. Xanthosine 5'-phosphate + H2O <=> Xanthosine + Orthophosphate (R02719, EC 3.1.3.5). Catalysed by 5'-nucleotidase: FQS62_014620; 5'/3'-nucleotidase: surE (FQS62_008265).
L-Asparagine <=> L-Aspartate. L-Asparagine + H2O <=> L-Aspartate + Ammonia (R00485, EC 3.5.1.1). Catalysed by L-asparaginase: FQS62_003850; L-asparaginase / beta-aspartyl-peptidase: FQS62_003945.
L-Asparagine <=> L-Aspartate. ATP + L-Aspartate + L-Glutamine + H2O <=> AMP + Diphosphate + L-Asparagine + L-Glutamate (R00578, EC 6.3.5.4). Catalysed by asparagine synthase (glutamine-hydrolysing): asnB (FQS62_002590), asnB (FQS62_007310), asnB (FQS62_014805).
N-Acetylornithine <=> L-Ornithine. N-Acetylornithine + H2O <=> Acetate + L-Ornithine (R00669, EC 3.5.1.16). Catalysed by acetylornithine deacetylase: FQS62_015265.
Ethanol <=> Acetaldehyde. Ethanol + NAD+ <=> Acetaldehyde + NADH + H+ (R00754, EC 1.1.1.1). Catalysed by S-(hydroxymethyl)glutathione dehydrogenase / alcohol dehydrogenase: FQS62_011310, FQS62_018710; alcohol dehydrogenase, propanol-preferring: adhP (FQS62_000345).
5-Phosphoribosylamine <=> 5-Phospho-alpha-D-ribose 1-diphosphate. 5-Phosphoribosylamine + Diphosphate + L-Glutamate <=> L-Glutamine + 5-Phospho-alpha-D-ribose 1-diphosphate + H2O (R01072, EC 2.4.2.14). Catalysed by amidophosphoribosyltransferase: purF (FQS62_004320).
L-Leucine <=> 4-Methyl-2-oxopentanoate. L-Leucine + H2O + NAD+ <=> 4-Methyl-2-oxopentanoate + Ammonia + NADH + H+ (R01088, EC 1.4.1.9). Catalysed by leucine dehydrogenase: FQS62_016415.
L-Leucine <=> 4-Methyl-2-oxopentanoate. L-Leucine + 2-Oxoglutarate <=> 4-Methyl-2-oxopentanoate + L-Glutamate (R01090, EC 2.6.1.42). Catalysed by branched-chain amino acid aminotransferase: FQS62_003840.
Butanoyl-CoA <=> Crotonoyl-CoA. Butanoyl-CoA + NAD+ <=> Crotonoyl-CoA + NADH + H+ (R01171, EC 1.3.1.44). Catalysed by enoyl-[acyl-carrier protein] reductase / trans-2-enoyl-CoA reductase (NAD+): FQS62_009180.
beta-D-Glucose <=> beta-D-Glucose 6-phosphate. ATP + beta-D-Glucose <=> ADP + beta-D-Glucose 6-phosphate (R01600, EC 2.7.1.2). Catalysed by glucokinase: glk, FQS62_009995, FQS62_018925.
alpha-D-Glucose <=> alpha-D-Glucose 6-phosphate. ATP + alpha-D-Glucose <=> ADP + alpha-D-Glucose 6-phosphate (R01786, EC 2.7.1.2). Catalysed by glucokinase: glk, FQS62_009995, FQS62_018925.
(S)-3-Hydroxybutanoyl-CoA <=> Acetoacetyl-CoA. (S)-3-Hydroxybutanoyl-CoA + NAD+ <=> Acetoacetyl-CoA + NADH + H+ (R01975, EC 1.1.1.35). Catalysed by 3-hydroxyacyl-CoA dehydrogenase / enoyl-CoA hydratase / 3-hydroxybutyryl-CoA epimerase: FQS62_016560.
N-Acetylornithine <=> N-Acetyl-L-glutamate 5-semialdehyde. N-Acetylornithine + 2-Oxoglutarate <=> N-Acetyl-L-glutamate 5-semialdehyde + L-Glutamate (R02283, EC 2.6.1.11). Catalysed by acetylornithine/N-succinyldiaminopimelate aminotransferase: FQS62_018210.
Prunasin <=> Mandelonitrile. Prunasin + H2O <=> Mandelonitrile + D-Glucose (R02558, EC 3.2.1.21). Catalysed by beta-glucosidase: FQS62_001900, FQS62_012105, FQS62_013715.
Prunasin <=> Amygdalin. Prunasin + D-Glucose <=> Amygdalin + H2O (R02985, EC 3.2.1.21). Catalysed by beta-glucosidase: FQS62_001900, FQS62_012105, FQS62_013715.
(S)-3-Hydroxybutanoyl-CoA <=> Crotonoyl-CoA. (S)-3-Hydroxybutanoyl-CoA <=> Crotonoyl-CoA + H2O (R03026, EC 4.2.1.150, 4.2.1.17). Catalysed by short-chain-enoyl-CoA hydratase: FQS62_007500; 3-hydroxyacyl-CoA dehydrogenase / enoyl-CoA hydratase / 3-hydroxybutyryl-CoA epimerase: FQS62_016560.
5-Phosphoribosylamine <=> 5'-Phosphoribosylglycinamide. ATP + 5-Phosphoribosylamine + Glycine <=> ADP + Orthophosphate + 5'-Phosphoribosylglycinamide (R04144, EC 6.3.4.13). Catalysed by phosphoribosylamine---glycine ligase: purD (FQS62_020070).
5'-Phosphoribosylglycinamide <=> 5'-Phosphoribosyl-N-formylglycinamide. 10-Formyltetrahydrofolate + 5'-Phosphoribosylglycinamide <=> Tetrahydrofolate + 5'-Phosphoribosyl-N-formylglycinamide (R04325, EC 2.1.2.2). Catalysed by phosphoribosylglycinamide formyltransferase 1: purN (FQS62_005230).
2-(Formamido)-N1-(5'-phosphoribosyl)acetamidine <=> Aminoimidazole ribotide. ATP + 2-(Formamido)-N1-(5'-phosphoribosyl)acetamidine <=> ADP + Orthophosphate + Aminoimidazole ribotide (R04208, EC 6.3.3.1). Catalysed by phosphoribosylformylglycinamidine cyclo-ligase: purM (FQS62_005250).
Aminoimidazole ribotide <=> 5-Carboxyamino-1-(5-phospho-D-ribosyl)imidazole. ATP + Aminoimidazole ribotide + HCO3- <=> ADP + Orthophosphate + 5-Carboxyamino-1-(5-phospho-D-ribosyl)imidazole (R07404, EC 6.3.4.18). Catalysed by 5-(carboxyamino)imidazole ribonucleotide synthase: FQS62_007775.
5-Carboxyamino-1-(5-phospho-D-ribosyl)imidazole <=> 1-(5-Phospho-D-ribosyl)-5-amino-4-imidazolecarboxylate (R07405, EC 5.4.99.18). Catalysed by 5-(carboxyamino)imidazole ribonucleotide mutase: purE (FQS62_007770).
1-(5-Phospho-D-ribosyl)-5-amino-4-imidazolecarboxylate <=> 1-(5'-Phosphoribosyl)-5-amino-4-(N-succinocarboxamide)-imidazole. ATP + 1-(5-Phospho-D-ribosyl)-5-amino-4-imidazolecarboxylate + L-Aspartate <=> ADP + Orthophosphate + 1-(5'-Phosphoribosyl)-5-amino-4-(N-succinocarboxamide)-imidazole (R04591, EC 6.3.2.6). Catalysed by phosphoribosylaminoimidazole-succinocarboxamide synthase: FQS62_020380.
1-(5'-Phosphoribosyl)-5-amino-4-(N-succinocarboxamide)-imidazole <=> 1-(5'-Phosphoribosyl)-5-amino-4-imidazolecarboxamide. 1-(5'-Phosphoribosyl)-5-amino-4-(N-succinocarboxamide)-imidazole <=> Fumarate + 1-(5'-Phosphoribosyl)-5-amino-4-imidazolecarboxamide (R04559, EC 4.3.2.2). Catalysed by adenylosuccinate lyase: purB (FQS62_014745).
1-(5'-Phosphoribosyl)-5-amino-4-imidazolecarboxamide <=> 1-(5'-Phosphoribosyl)-5-formamido-4-imidazolecarboxamide. 10-Formyltetrahydrofolate + 1-(5'-Phosphoribosyl)-5-amino-4-imidazolecarboxamide <=> Tetrahydrofolate + 1-(5'-Phosphoribosyl)-5-formamido-4-imidazolecarboxamide (R04560, EC 2.1.2.3). Catalysed by phosphoribosylaminoimidazolecarboxamide formyltransferase / IMP cyclohydrolase: purH.
5'-Phosphoribosylglycinamide <=> 5'-Phosphoribosyl-N-formylglycinamide. Formate + ATP + 5'-Phosphoribosylglycinamide <=> ADP + Orthophosphate + 5'-Phosphoribosyl-N-formylglycinamide (R06974, EC 6.3.1.21). Catalysed by phosphoribosylglycinamide formyltransferase 2: purT (FQS62_005915).
(2S,3S)-3-Hydroxy-2-methylbutanoyl-CoA <=> 2-Methylacetoacetyl-CoA. (2S,3S)-3-Hydroxy-2-methylbutanoyl-CoA + NAD+ <=> 2-Methylacetoacetyl-CoA + NADH + H+ (R04203, EC 1.1.1.35). Catalysed by 3-hydroxyacyl-CoA dehydrogenase / enoyl-CoA hydratase / 3-hydroxybutyryl-CoA epimerase: FQS62_016560.
(2S,3S)-3-Hydroxy-2-methylbutanoyl-CoA <=> 2-Methylbut-2-enoyl-CoA. (2S,3S)-3-Hydroxy-2-methylbutanoyl-CoA <=> 2-Methylbut-2-enoyl-CoA + H2O (R04204, EC 4.2.1.17). Catalysed by 3-hydroxyacyl-CoA dehydrogenase / enoyl-CoA hydratase / 3-hydroxybutyryl-CoA epimerase: FQS62_016560.
2-Octaprenyl-6-methoxy-1,4-benzoquinone <=> 2-Octaprenyl-3-methyl-6-methoxy-1,4-benzoquinone. 2-Octaprenyl-6-methoxy-1,4-benzoquinone + S-Adenosyl-L-methionine <=> 2-Octaprenyl-3-methyl-6-methoxy-1,4-benzoquinone + S-Adenosyl-L-homocysteine (R04990). Catalysed by demethylmenaquinone methyltransferase / 2-methoxy-6-polyprenyl-1,4-benzoquinol methylase: ubiE.
2-Octaprenyl-3-methyl-5-hydroxy-6-methoxy-1,4-benzoquinone <=> Ubiquinone-8. 2-Octaprenyl-3-methyl-5-hydroxy-6-methoxy-1,4-benzoquinone + S-Adenosyl-L-methionine <=> Ubiquinone-8 + S-Adenosyl-L-homocysteine (R05614, EC 2.1.1.64). Catalysed by 2-polyprenyl-6-hydroxyphenyl methylase / 3-demethylubiquinone-9 3-methyltransferase: ubiG.
UDP-glucose <=> D-Glucose 1-phosphate. UTP + D-Glucose 1-phosphate <=> Diphosphate + UDP-glucose (R00289, EC 2.7.7.9). Catalysed by UTP--glucose-1-phosphate uridylyltransferase: galU (FQS62_009345).
D-Fructose <=> D-Fructose 6-phosphate. ATP + D-Fructose <=> ADP + D-Fructose 6-phosphate (R00760, EC 2.7.1.4). Catalysed by fructokinase: FQS62_010050.
Sucrose <=> D-Fructose. Sucrose + H2O <=> D-Fructose + D-Glucose (R00801, EC 3.2.1.20). Catalysed by alpha-glucosidase: FQS62_005495, FQS62_005505, FQS62_020875.
UDP-glucose <=> alpha,alpha'-Trehalose 6-phosphate. UDP-glucose + alpha-D-Glucose 6-phosphate <=> UDP + alpha,alpha'-Trehalose 6-phosphate (R02737, EC 2.4.1.15). Catalysed by trehalose 6-phosphate synthase: otsA (FQS62_017530).
alpha,alpha'-Trehalose 6-phosphate <=> alpha,alpha-Trehalose. alpha,alpha'-Trehalose 6-phosphate + H2O <=> alpha,alpha-Trehalose + Orthophosphate (R02778, EC 3.1.3.12). Catalysed by trehalose 6-phosphate phosphatase: otsB (FQS62_017520).
(S)-3-Methyl-2-oxopentanoic acid + Enzyme N6-(lipoyl)lysine <=> [Dihydrolipoyllysine-residue (2-methylpropanoyl)transferase] S-(2-methylbutanoyl)dihydrolipoyllysine + CO2 (R04225, EC 1.2.4.4). Catalysed by 2-oxoisovalerate dehydrogenase E1 component subunit alpha: pdhA (FQS62_020470); 2-oxoisovalerate dehydrogenase E1 component subunit beta: FQS62_020475; 2-oxoisovalerate dehydrogenase E1 component: FQS62_014810.
Enzyme N6-(dihydrolipoyl)lysine + NAD+ <=> Enzyme N6-(lipoyl)lysine + NADH + H+ (R07618, EC 1.8.1.4). Catalysed by dihydrolipoyl dehydrogenase: lpdA.

Other genes on the map
FQS62_009290: carbon-nitrogen hydrolase [K12251; EC 3.5.1.53]

Modules complete in this genome
Shikimate pathway, phosphoenolpyruvate + erythrose-4P => chorismate (M00022)
Tryptophan biosynthesis, chorismate => tryptophan (M00023)
Phenylalanine biosynthesis, chorismate => phenylpyruvate => phenylalanine (M00024)
Riboflavin biosynthesis, plants and bacteria, GTP => riboflavin/FMN/FAD (M00125)
Histidine biosynthesis, PRPP => histidine (M00026)
Glyoxylate cycle (M00012)
Pantothenate biosynthesis, valine/L-aspartate => pantothenate (M00119)
Threonine biosynthesis, aspartate => homoserine => threonine (M00018)
Heme biosynthesis, plants and bacteria, glutamate => heme (M00121)
Leucine biosynthesis, 2-oxoisovalerate => 2-oxoisocaproate (M00432)
dTDP-L-Rha biosynthesis, Glc-1P => dTDP-L-Rha (M00793)
